Hyphomicrobium-nitrativorans (paromita98/RECONSTRUCTION-OF-GENOME-SCALE-METABOLIC-MODEL): pyridoxal 5'-phosphate biosynthesis I
Organism: Hyphomicrobium nitrativorans
13 reactions and 6 genes.

1. Pyridoxamine-5'-phosphate:oxygen oxidoreductase (deaminating) (rxn00208_c0), EC 1.4.3.5
   H2O + O2 + Pyridoxamine phosphate → H2O2 + NH3 + Pyridoxal phosphate  (cytosol)
   Genes: NC_022997_1_1719892_1720494

2. pyridoxine 5'-phosphate oxidase (anaerboic (rxn09071_c0), EC 1.4.3.5
   NAD + Pyridoxine phosphate ⇌ H+ + NADH + Pyridoxal phosphate  (cytosol)
   Genes: NC_022997_1_1719892_1720494

3. Pyridoxamine:oxygen oxidoreductase (deaminating) (rxn01251_c0), EC 1.4.3.5
   H2O + O2 + PM → H2O2 + NH3 + Pyridoxal  (cytosol)
   Genes: NC_022997_1_1719892_1720494

4. Pyridoxine:oxygen oxidoreductase (deaminating) (rxn01252_c0), EC 1.4.3.5
   O2 + Pyridoxol → H2O2 + Pyridoxal  (cytosol)
   Genes: NC_022997_1_1719892_1720494

5. D-erythrose 4-phosphate:NAD+ oxidoreductase (rxn01331_c0), EC 1.2.1.72
   H2O + NAD + D-Erythrose4-phosphate ⇌ 2 H+ + NADH + 4-Phosphoerythronate  (cytosol)
   Genes: NC_022997_1_1750877_1751878

6. 4-phospho-D-erythronate:NAD+ 2-oxidoreductase (rxn02939_c0), EC 1.1.1.290
   NAD + 4-Phosphoerythronate ⇌ H+ + NADH + 2-Oxo-3-hydroxy-4-phosphobutanoate  (cytosol)

7. O-Phospho-4-hydroxy-L-threonine:2-oxoglutarate aminotransferase (rxn03445_c0), EC 2.6.1.52
   2-Oxoglutarate + 4-(Phosphonooxy)-threonine ⇌ L-Glutamate + 2-Oxo-3-hydroxy-4-phosphobutanoate  (cytosol)
   Genes: NC_022997_1_1547308_1548366

8. 3-Phosphoserine:2-oxoglutarate aminotransferase (rxn02914_c0), EC 2.6.1.52
   2-Oxoglutarate + phosphoserine ⇌ L-Glutamate + 3-Phosphonooxypyruvate  (cytosol)
   Genes: NC_022997_1_1547308_1548366

9. 1-Deoxy-D-xylulose-5-phosphate pyruvate-lyase (carboxylating) (rxn03909_c0), EC 2.2.1.7, 4.1.3.37
   Pyruvate + H+ + Glyceraldehyde3-phosphate → CO2 + 1-deoxy-D-xylulose5-phosphate  (cytosol)
   Genes: NC_022997_1_3469897_3468014

10. pyridoxine 5'-phosphate synthase (rxn04070_c0), EC 2.6.99.2
   1-deoxy-D-xylulose5-phosphate + 3-Amino-2-oxopropyl phosphate → H+ + 2 H2O + Phosphate + Pyridoxine phosphate  (cytosol)
   Genes: NC_022997_1_3226339_3225593

11. Pyridoxine 5-phosphate:oxygen oxidoreductase (deaminating) (rxn00209_c0), EC 1.4.3.5
   O2 + Pyridoxine phosphate → H2O2 + Pyridoxal phosphate  (cytosol)
   Genes: NC_022997_1_1719892_1720494

12. NAD-dependent threonine 4-phosphate dehydrogenase (rxn03951_c0), EC 1.1.1.262
   NAD + 4-(Phosphonooxy)-threonine ⇌ H+ + NADH + 2-Amino-3-oxo-4-phosphonooxybutyrate  (cytosol)
   Genes: NC_022997_1_2305545_2306558

13. 4-(phosphonooxy)threonine:NAD oxidoreductase (rxn11663_c0), EC 1.1.1.262
   NAD + 4-(Phosphonooxy)-threonine → CO2 + NADH + 3-Amino-2-oxopropyl phosphate  (cytosol)
   Genes: NC_022997_1_2305545_2306558